One subsystem of Methylibium_0 (cgj-tang/MAMBO_MCMC_run), a genome-scale metabolic model of an organism or community that the file does not name: 3 reactions and 3 genes.
The model file names no subsystems; reactions are grouped by the subsystem or pathway that their identifiers have in BiGG, VMH, KEGG or MetaCyc, so a group may be only a fragment of its pathway.

1. L-Alanine racemase, EC 5.1.1.1
   L-Alanine <-> D-Alanine  (cytosol_0)
   Genes: kb|g.1421.peg.2893

2. D-Alanine:2-oxoglutarate aminotransferase, EC 2.6.1.21
   2-Oxoglutarate + D-Alanine <-> Pyruvate + D-Glutamate  (cytosol_0)
   Genes: kb|g.1421.peg.2904

3. D-AlanineD-Alanine ligase (ADP-forming), EC 6.3.2.4
   ATP + 2 D-Alanine -> ADP + Phosphate + H+ + Ala-Ala  (cytosol_0)
   Genes: kb|g.1421.peg.3002

Genes: kb|g.1421.peg.2893, kb|g.1421.peg.2904, kb|g.1421.peg.3002

Subsystem: D-Alanine metabolism